Pichia pastoris genome-scale metabolic model (EricAntonGarcia/AlgorithmsRPP): Cysteine Metabolism
Organism: Komagataella pastoris
7 reactions and 8 genes.

reaction | equation | compartment | EC | gene rule | PMID
SLFAT: sulfate adenylyltransferase (ADP) | h+ + ADP + sulfate <=> phosphate + adenosine 5'-phosphosulfate | cytosol | 2.7.7.5 | PAS_chr1-1_0323 | -
ADSK: adenylyl-sulfate kinase | ATP + adenosine 5'-phosphosulfate => h+ + ADP + 3'-phosphoadenylyl sulfate | cytosol | 2.7.1.25 | PAS_chr3_0667 | -
PAPSR: phosphoadenylyl-sulfate reductase (thioredoxin) | 3'-phosphoadenylyl sulfate + reduced thioredoxin => 2 h+ + adenosine 3',5'-bisphosphate + sulfite + oxidized thioredoxin | cytosol | 1.8.4.8 | PAS_chr4_0284 | -
BPNT: 3',5'-bisphosphate nucleotidase | H2O + adenosine 3',5'-bisphosphate => phosphate + AMP | cytosol | 3.1.3.7 | PAS_chr2-1_0547 | -
SULR: sulfite reductase (NADPH2) | 3 H2O + 3 Nicotinamide adenine dinucleotide phosphate + hydrogen sulfide <=> 5 h+ + 3 Nicotinamide adenine dinucleotide phosphate - reduced + sulfite | cytosol | 1.8.1.2 | PAS_chr4_0369 or PAS_chr3_1084 | -
CYSS: cysteine synthase | o-acetyl-l-serine + hydrogen sulfide => h+ + acetate + l-cysteine | cytosol | 2.5.1.47 | PAS_chr1-3_0273 | -
SADT: sulfate adenylyltransferase | h+ + ATP + sulfate => diphosphate + adenosine 5'-phosphosulfate | cytosol | 2.7.2.4 | PAS_chr1-4_0253 | -